Cardiolipin Biosynthesis CL(18:1(11Z)/18:1(9Z)/22:5(7Z,10Z,13Z,16Z,19Z)/20:4(5Z,8Z,11Z,14Z)) (SMP0028658, PW029535)

Organism: Homo sapiens
Category: Metabolic

Summary
Cardiolipin (CL) is an important component of the inner mitochondrial membrane where it constitutes about 20% of the total lipid composition. It is essential for the optimal function of numerous enzymes that are involved in mitochondrial energy metabolism. (Wikipedia) Cardiolipin biosynthesis occurs mainly in the mitochondria, but there also exists an alternative synthesis route for CDP-diacylglycerol that takes place in the endoplasmic reticulum. This second route may supplement this pathway. All membrane-localized enzymes are coloured dark green in the image. First, dihydroxyacetone phosphate (or glycerone phosphate) from glycolysis is used by the cytosolic enzyme glycerol-3-phosphate dehydrogenase [NAD(+)] to synthesize sn-glycerol 3-phosphate. Second, the mitochondrial outer membrane enzyme glycerol-3-phosphate acyltransferase esterifies an acyl-group to the sn-1 position of sn-glycerol 3-phosphate to form 1-acyl-sn-glycerol 3-phosphate (lysophosphatidic acid or LPA). Third, the enzyme 1-acyl-sn-glycerol-3-phosphate acyltransferase converts LPA into phosphatidic acid (PA or 1,2-diacyl-sn-glycerol 3-phosphate) by esterifying an acyl-group to the sn-2 position of the glycerol backbone. PA is then transferred to the inner mitochondrial membrane to continue cardiolipin synthesis. Fourth, magnesium-dependent phosphatidate cytidylyltransferase catalyzes the conversion of PA into CDP-diacylglycerol. Fifth, CDP-diacylglycerol--glycerol-3-phosphate 3-phosphatidyltransferase synthesizes phosphatidylglycerophosphate (PGP). Sixth, phosphatidylglycerophosphatase and protein-tyrosine phosphatase dephosphorylates PGP to form phosphatidylglycerol (PG). Last, cardiolipin synthase catalyzes the synthesis of cardiolipin by transferring a phosphatidyl group from a second CDP-diacylglycerol to PG. It requires a divalent metal cation cofactor.

Reactions and transport
1. NADH + Dihydroxyacetone phosphate + Hydrogen Ion => NAD + Glycerol 3-phosphate; catalyst: Glycerol-3-phosphate dehydrogenase [NAD(+)], cytoplasmic (GPD1)
2. Glycerol 3-phosphate + cis-Vaccenoyl-CoA => Coenzyme A + LPA(18:1(11Z)/0:0); catalyst: Glycerol-3-phosphate acyltransferase 1, mitochondrial (GPAM)
3. Oleoyl-CoA + LPA(18:1(11Z)/0:0) => Coenzyme A + PA(18:1(11Z)/18:1(9Z)); catalyst: 1-acyl-sn-glycerol-3-phosphate acyltransferase epsilon (AGPAT5)
4. Cytidine triphosphate + PA(18:1(11Z)/18:1(9Z)) => CDP-DG(18:1(11Z)/18:1(9Z)) + Pyrophosphate; catalyst: Phosphatidate cytidylyltransferase 2 (CDS2); EC 2.7.7.41
5. CDP-DG(18:1(11Z)/18:1(9Z)) + Glycerol 3-phosphate => Cytidine monophosphate + PGP(18:1(11Z)/18:1(9Z)); catalyst: CDP-diacylglycerol--glycerol-3-phosphate 3-phosphatidyltransferase, mitochondrial (PGS1); EC 2.7.8.5
6. PGP(18:1(11Z)/18:1(9Z)) + Water => PG(18:1(11Z)/18:1(9Z)) + Phosphate; catalyst: Phosphatidylglycerophosphatase and protein-tyrosine phosphatase 1 (PTPMT1)
7. CDP-DG(22:5(7Z,10Z,13Z,16Z,19Z)/20:4(5Z,8Z,11Z,14Z)) + PG(18:1(11Z)/18:1(9Z)) => Cytidine monophosphate + CL(18:1(11Z)/18:1(9Z)/22:5(7Z,10Z,13Z,16Z,19Z)/20:4(5Z,8Z,11Z,14Z)); catalyst: Cardiolipin synthase (CRLS1)

Linked pathways
Glycolysis via Dihydroxyacetone phosphate

Proteins
Phosphatidate cytidylyltransferase 2 (CDS2, O95674); Cardiolipin synthase (CRLS1, Q9UJA2); CDP-diacylglycerol--glycerol-3-phosphate 3-phosphatidyltransferase, mitochondrial (PGS1, Q32NB8); Glycerol-3-phosphate acyltransferase 1, mitochondrial (GPAM, Q9HCL2); Glycerol-3-phosphate dehydrogenase [NAD(+)], cytoplasmic (GPD1, P21695); Phosphatidylglycerophosphatase and protein-tyrosine phosphatase 1 (PTPMT1, Q8WUK0); 1-acyl-sn-glycerol-3-phosphate acyltransferase epsilon (AGPAT5, Q9NUQ2)

Metabolites
CDP-DG(18:1(11Z)/18:1(9Z)); CDP-DG(22:5(7Z,10Z,13Z,16Z,19Z)/20:4(5Z,8Z,11Z,14Z)); CL(18:1(11Z)/18:1(9Z)/22:5(7Z,10Z,13Z,16Z,19Z)/20:4(5Z,8Z,11Z,14Z)); Coenzyme A; Cytidine monophosphate; Cytidine triphosphate; Dihydroxyacetone phosphate; Glycerol 3-phosphate; Hydrogen Ion; LPA(18:1(11Z)/0:0); NAD; NADH; Oleoyl-CoA; PA(18:1(11Z)/18:1(9Z)); PG(18:1(11Z)/18:1(9Z)); PGP(18:1(11Z)/18:1(9Z)); Phosphate; Pyrophosphate; Water; cis-Vaccenoyl-CoA

References
PMID 16678169, PMID 21173190, PMID 22409430, PMID 18238778, PMID 16460752, PMID 24549054, PMID 7772607, PMID 14702039, PMID 17974005